Generated by homology with MetaCyc database (JunGeng/Microbiota-D3): flavin biosynthesis I (bacteria and plants)
Organism: an organism or community that the file does not name
9 reactions and 7 genes.

- GTP + 3 H2O → 2,5-diamino-6-(5-phospho-D-ribosylamino)pyrimidin-4(3H)-one + formate + diphosphate + 2 H+ in the system. GTP cyclohydrolase II (EC 3.5.4.25), encoded by WP_012740393.1.
- 2,5-diamino-6-(5-phospho-D-ribosylamino)pyrimidin-4(3H)-one + H+ + H2O → ammonium + 5-amino-6-(5-phospho-D-ribosylamino)uracil in the system. diaminohydroxyphosphoribosylaminopyrimidine deaminase (EC 3.5.4.26), encoded by WP_012740395.1.
- 5-amino-6-(5-phospho-D-ribosylamino)uracil + NADPH + H+ → 5-amino-6-(5-phospho-D-ribitylamino)uracil + NADP+ in the system. 5-amino-6-(5-phosphoribosylamino)uracil reductase (EC 1.1.1.193), encoded by WP_012740395.1.
- 5-amino-6-(5-phospho-D-ribitylamino)uracil + H2O → 5-amino-6-(D-ribitylamino)uracil + phosphate in the system. 5-amino-6-(5-phospho-D-ribitylamino)uracil phosphatase (EC 3.1.3.104), encoded by WP_012739456.1 or WP_012740629.1.
- 5-amino-6-(D-ribitylamino)uracil + 1-deoxy-L-glycero-tetrulose 4-phosphate → 6,7-dimethyl-8-(1-D-ribityl)lumazine + H+ + phosphate + 2 H2O in the system. 6,7-dimethyl-8-ribityllumazine synthase (EC 2.5.1.78), encoded by WP_022097602.1.
- 2 6,7-dimethyl-8-(1-D-ribityl)lumazine + H+ → 5-amino-6-(D-ribitylamino)uracil + riboflavin in the system. riboflavine synthetase;riboflavin synthase;riboflaving synthase (EC 2.5.1.9), encoded by WP_012740394.1.
- ATP + riboflavin → ADP + FMN + H+ in the system. riboflavin kinase (EC 2.7.1.26), encoded by WP_012739136.1.
- ATP + FMN + H+ → FAD + diphosphate in the system. FAD synthetase;FMN adenylyltransferase (EC 2.7.7.2), encoded by WP_012739136.1.
- D-ribulose 5-phosphate → 1-deoxy-L-glycero-tetrulose 4-phosphate + formate + H+ in the system. 3,4-dihydroxy-2-butanone-4-phosphate synthase;3,4-dihydroxy-2-butanone 4-phosphate synthase;3,4 dihydroxy-2-butanone-4-phosphate synthase (EC 4.1.99.12), encoded by WP_012740393.1.